Path2Models BMID000000142189: Folate biosynthesis
Organism: Candidatus Arthromitus sp. SFB-mouse-Yit
6 reactions and 1 gene.
The model assigns no subsystems; reactions are grouped by the KEGG pathway of their KEGG reaction, so a group may be only a fragment of its pathway. Arrows are two-way because the pipeline did not curate directions.

- H(+) + NADH(2-) + folate ⇌ dihydrofolate(2-) + NAD(+) in the intracellular. dihydrofolate:NAD+ oxidoreductase (EC 1.5.1.3), encoded by MOUSESFB_0423.
- H(+) + NADH(2-) + dihydrofolate(2-) ⇌ (6S)-5,6,7,8-tetrahydrofolate + NAD(+) in the intracellular. 5,6,7,8-tetrahydrofolate:NAD+ oxidoreductase (EC 1.5.1.3), encoded by MOUSESFB_0423.
- 2 H(+) + 2 NADH(2-) + folate ⇌ (6S)-5,6,7,8-tetrahydrofolate + 2 NAD(+) in the intracellular. 5,6,7,8-tetrahydrofolate:NAD+ oxidoreductase (EC 1.5.1.3), encoded by MOUSESFB_0423.
- H(+) + dihydrofolate(2-) + NADPH ⇌ NADP(+) + (6S)-5,6,7,8-tetrahydrofolate in the intracellular. 5,6,7,8-tetrahydrofolate:NADP+ oxidoreductase (EC 1.5.1.3), encoded by MOUSESFB_0423.
- H(+) + NADPH + folate ⇌ dihydrofolate(2-) + NADP(+) in the intracellular. dihydrofolate:NADP+ oxidoreductase (EC 1.5.1.3), encoded by MOUSESFB_0423.
- 2 H(+) + 2 NADPH + folate ⇌ 2 NADP(+) + (6S)-5,6,7,8-tetrahydrofolate in the intracellular. 5,6,7,8-tetrahydrofolate:NADP+ oxidoreductase (EC 1.5.1.3), encoded by MOUSESFB_0423.